Metabolic pathways - Bos javanicus (banteng) (part 7 of 9)
KEGG pathway bjv01100
Organism: Bos javanicus (banteng) (Eukaryotes > Animals > Mammals > Artiodactyla)
The steps and any description are KEGG's general ones. This genome's genes are matched to them by orthology.
Only part of this genome's gene assignments is listed here.

[Further reactions]
- Estrone <=> Estradiol-17beta. Estradiol-17beta + NAD+ <=> Estrone + NADH + H+ (R02352, EC 1.1.1.62). Catalysed by 17beta-estradiol 17-dehydrogenase: HSD17B1 (133232467); 17beta-estradiol 17-dehydrogenase / very-long-chain 3-oxoacyl-CoA reductase: HSD17B12 (133226988), 133230754; 17beta-estradiol 17-dehydrogenase / 3alpha(17beta)-hydroxysteroid dehydrogenase (NAD+): HSD17B2; 17beta-estradiol 17-dehydrogenase / 3alpha(17beta)-hydroxysteroid dehydrogenase (NAD+) / 3-oxoacyl-[acyl-carrier protein] reductase alpha subunit: HSD17B8.
- Estradiol-17beta <=> Estriol. Estradiol-17beta + H+ + Oxygen + NADPH <=> Estriol + NADP+ + H2O (R03089, EC 1.14.14.1). Catalysed by cytochrome P450 family 1 subfamily A1: 133234375.
- Estriol <=> 16alpha-Hydroxyestrone. Estriol + NAD+ <=> 16alpha-Hydroxyestrone + NADH + H+ (R04681, EC 1.1.1.62). Catalysed by 17beta-estradiol 17-dehydrogenase: HSD17B1; 17beta-estradiol 17-dehydrogenase / very-long-chain 3-oxoacyl-CoA reductase: HSD17B12, 133230754; 17beta-estradiol 17-dehydrogenase / 3alpha(17beta)-hydroxysteroid dehydrogenase (NAD+): HSD17B2; 17beta-estradiol 17-dehydrogenase / 3alpha(17beta)-hydroxysteroid dehydrogenase (NAD+) / 3-oxoacyl-[acyl-carrier protein] reductase alpha subunit: HSD17B8.
- Estriol <=> 16alpha-Hydroxyestrone. Estriol + NADP+ <=> 16alpha-Hydroxyestrone + NADPH + H+ (R04682, EC 1.1.1.62). Catalysed by 17beta-estradiol 17-dehydrogenase: HSD17B1; 17beta-estradiol 17-dehydrogenase / very-long-chain 3-oxoacyl-CoA reductase: HSD17B12, 133230754; 17beta-estradiol 17-dehydrogenase / 3alpha(17beta)-hydroxysteroid dehydrogenase (NAD+): HSD17B2; 17beta-estradiol 17-dehydrogenase / 3alpha(17beta)-hydroxysteroid dehydrogenase (NAD+) / 3-oxoacyl-[acyl-carrier protein] reductase alpha subunit: HSD17B8.
- Estrone <=> Estradiol-17beta. Estradiol-17beta + NADP+ <=> Estrone + NADPH + H+ (R02353, EC 1.1.1.62). Catalysed by 17beta-estradiol 17-dehydrogenase: HSD17B1; 17beta-estradiol 17-dehydrogenase / very-long-chain 3-oxoacyl-CoA reductase: HSD17B12, 133230754; 17beta-estradiol 17-dehydrogenase / 3alpha(17beta)-hydroxysteroid dehydrogenase (NAD+): HSD17B2; 17beta-estradiol 17-dehydrogenase / 3alpha(17beta)-hydroxysteroid dehydrogenase (NAD+) / 3-oxoacyl-[acyl-carrier protein] reductase alpha subunit: HSD17B8.
- Thymidine <=> dTMP. ATP + Thymidine <=> ADP + dTMP (R01567, EC 2.7.1.21). Catalysed by thymidine kinase: TK1 (133232812).
- dTMP <=> dTDP. dTDP + H2O <=> dTMP + Orthophosphate (R02092, EC 3.6.1.5). Catalysed by apyrase: ENTPD3, ENTPD1, ENTPD8.
- dTDP <=> dTTP. dTTP + H2O <=> dTDP + Orthophosphate (R02095, EC 3.6.1.5). Catalysed by apyrase: ENTPD3, ENTPD1, ENTPD8.
- dTTP <=> dTMP. dTTP + H2O <=> dTMP + Diphosphate (R11323, EC 3.6.1.9). Catalysed by ectonucleotide pyrophosphatase/phosphodiesterase family member 1/3: ENPP3, ENPP1.
- Thymidine <=> dTMP. dTMP + H2O <=> Thymidine + Orthophosphate (R01569, EC 3.1.3.5, 3.1.3.89). Catalysed by 5'-nucleotidase: NT5M, NT5C, NT5C2, NT5C1A, NT5DC4, NT5C1B; 5'-deoxynucleotidase: HDDC2.
- iGb4-Cer + UDP-N-acetyl-D-galactosamine <=> (Gal)2 (GalNAc)2 (Glc)1 (Cer)1. UDP-N-acetyl-D-galactosamine + iGb4-Cer <=> UDP + G02977 (R11322, EC 2.4.1.88). Catalysed by globoside alpha-N-acetylgalactosaminyltransferase: GBGT1 (133257694).
- Thomsen-Friedenreich antigen <=> Sialyl T antigen. CMP-N-acetylneuraminate + Thomsen-Friedenreich antigen <=> CMP + Sialyl T antigen (R05913, EC 2.4.3.4). Catalysed by beta-galactoside alpha-2,3-sialyltransferase (sialyltransferase 4B): ST3GAL2 (133229941).
- Sialyl T antigen <=> (Gal)1 (GalNAc)1 (Neu5Ac)2 (Ser/Thr)1. CMP-N-acetylneuraminate + Sialyl T antigen <=> CMP + G00027 (R05914, EC 2.4.3.7). Catalysed by N-acetylgalactosaminide alpha-2,6-sialyltransferase (sialyltransferase 7D): ST6GALNAC4 (133257571).
- (GalNAc)1 (GlcNAc)1 (Ser/Thr)1 <=> (Gal)1 (GalNAc)1 (GlcNAc)1 (Ser/Thr)1. UDP-D-galactose + G00031 <=> UDP + G00032 (R07628, EC 2.4.1.-). Catalysed by beta-1,4-galactosyltransferase 5: B4GALT5.
- Biotin <=> Biotinyl-5'-AMP. ATP + Biotin <=> Diphosphate + Biotinyl-5'-AMP (R01074, EC 6.3.4.10, 6.3.4.11, 6.3.4.15, 6.3.4.9). Catalysed by biotin---protein ligase: HLCS (133251865).
- Biotinyl-5'-AMP <=> Holo-[carboxylase]. Biotinyl-5'-AMP + Apo-[carboxylase] <=> AMP + Holo-[carboxylase] (R05145, EC 6.3.4.10, 6.3.4.11, 6.3.4.15, 6.3.4.9). Catalysed by biotin---protein ligase: HLCS.
- HCO3- <=> CO2. HCO3- + H+ <=> CO2 + H2O (R10092, EC 4.2.1.1). Catalysed by carbonic anhydrase: CA7 (133230272); carbonic anhydrase 4: CA4 (133231739).
- Maltose <=> D-Glucose. Maltose + H2O <=> 2 D-Glucose (R00028, EC 3.2.1.20). Catalysed by lysosomal alpha-glucosidase: GAA; neutral alpha-glucosidase C: GANC.
- 6-Lactoyl-5,6,7,8-tetrahydropterin <=> Tetrahydrobiopterin. Tetrahydrobiopterin + NADP+ <=> 6-Lactoyl-5,6,7,8-tetrahydropterin + NADPH + H+ (R01813, EC 1.1.1.153). Catalysed by sepiapterin reductase: SPR.
- Tetrahydrobiopterin <=> Dihydrobiopterin. Dihydrobiopterin + NADH + H+ <=> Tetrahydrobiopterin + NAD+ (R01793, EC 1.5.1.34). Catalysed by dihydropteridine reductase: QDPR (133249892).
- 7,8-Dihydrobiopterin <=> Sepiapterin. 7,8-Dihydrobiopterin + NADP+ <=> Sepiapterin + NADPH + H+ (R02975, EC 1.1.1.153). Catalysed by sepiapterin reductase: SPR.
- Tetrahydrobiopterin <=> Dihydrobiopterin. Dihydrobiopterin + NADPH + H+ <=> Tetrahydrobiopterin + NADP+ (R01794, EC 1.5.1.34). Catalysed by dihydropteridine reductase: QDPR.
- Tetrahydrobiopterin <=> 4a-Hydroxytetrahydrobiopterin. L-Tyrosine + Tetrahydrobiopterin + Oxygen <=> 3,4-Dihydroxy-L-phenylalanine + 4a-Hydroxytetrahydrobiopterin (R07212, EC 1.14.16.2). Catalysed by tyrosine 3-monooxygenase: TH.
- Tetrahydrobiopterin <=> 4a-Hydroxytetrahydrobiopterin. L-Tryptophan + Tetrahydrobiopterin + Oxygen <=> 5-Hydroxy-L-tryptophan + 4a-Hydroxytetrahydrobiopterin (R07213, EC 1.14.16.4). Catalysed by tryptophan 5-monooxygenase: TPH2, TPH1.
- 6-(1'-Hydroxy-2'-oxopropyl)-tetrahydropterin <=> 6-Pyruvoyltetrahydropterin. 6-(1'-Hydroxy-2'-oxopropyl)-tetrahydropterin + NADP+ <=> 6-Pyruvoyltetrahydropterin + NADPH + H+ (R11763, EC 1.1.1.153). Catalysed by sepiapterin reductase: SPR.
- Tetrahydrobiopterin <=> 7,8-Dihydrobiopterin. Tetrahydrobiopterin + NADP+ <=> 7,8-Dihydrobiopterin + NADPH + H+ (R11765, EC 1.5.1.3). Catalysed by dihydrofolate reductase: DHFR.
- Naringenin <=> Naringenin 7-O-beta-D-glucoside. Naringenin 7-O-beta-D-glucoside + H2O <=> Naringenin + beta-D-Glucose (R13081, EC 3.2.1.21). Catalysed by beta-glucosidase: 133249404.
- N-Acetylneuraminate <=> N-Acetyl-D-mannosamine. N-Acetylneuraminate <=> N-Acetyl-D-mannosamine + Pyruvate (R01811, EC 4.1.3.3). Catalysed by N-acetylneuraminate lyase: NPL (133228076).
- Tyramine <=> 4-Hydroxyphenylacetaldehyde. Tyramine + H2O + Oxygen <=> 4-Hydroxyphenylacetaldehyde + Ammonia + Hydrogen peroxide (R02382, EC 1.4.3.4). Catalysed by monoamine oxidase: MAOB, MAOA.
- Very-long-chain acyl-CoA <=> Very-long-chain trans-2,3-dehydroacyl-CoA. Very-long-chain acyl-CoA + NADP+ <=> Very-long-chain trans-2,3-dehydroacyl-CoA + NADPH + H+ (R10828, EC 1.3.1.93). Catalysed by very-long-chain enoyl-CoA reductase: TECR (133250532).
- (S)-4-Hydroxymandelonitrile <=> Dhurrin. Dhurrin + H2O <=> (S)-4-Hydroxymandelonitrile + beta-D-Glucose (R10035, EC 3.2.1.21). Catalysed by beta-glucosidase: 133249404.
- Sphinganine <=> Sphinganine 1-phosphate. ATP + Sphinganine <=> ADP + Sphinganine 1-phosphate (R02976, EC 2.7.1.91). Catalysed by sphingosine kinase: SPHK2, SPHK1.
- Sphinganine 1-phosphate <=> Ethanolamine phosphate. Sphinganine 1-phosphate <=> Ethanolamine phosphate + Hexadecanal (R02464, EC 4.1.2.27). Catalysed by sphinganine-1-phosphate aldolase: SGPL1.
- Ethanolamine phosphate <=> Acetaldehyde. Ethanolamine phosphate + H2O <=> Acetaldehyde + Ammonia + Orthophosphate (R00748, EC 4.2.3.2). Catalysed by ethanolamine-phosphate phospho-lyase: ETNPPL (133249271).
- Sphinganine <=> Dihydroceramide. Dihydroceramide + H2O <=> Fatty acid + Sphinganine (R06518, EC 3.5.1.23). Catalysed by dihydroceramidase: ACER3 (133226891); acid ceramidase: ASAH1; neutral ceramidase: 133239117.
- Sphinganine <=> Sphinganine 1-phosphate. Sphinganine 1-phosphate + H2O <=> Sphinganine + Orthophosphate (R06520, EC 3.1.3.4). Catalysed by phospholipid phosphatase: PLPP1, PLPP3, PLPP2; sphingosine-1-phosphate phosphatase 1: SGPP1 (133254807); sphingosine-1-phosphate phosphotase 2: SGPP2 (133229673).
- Phytosphingosine <=> Phytoceramide. Phytoceramide + H2O <=> Fatty acid + Phytosphingosine (R06528, EC 3.5.1.23). Catalysed by acid ceramidase: ASAH1; neutral ceramidase: 133239117.
- N-Acylsphingosine <=> Ceramide 1-phosphate. ATP + N-Acylsphingosine <=> ADP + Ceramide 1-phosphate (R01495, EC 2.7.1.138). Catalysed by ceramide kinase: CERK (133248795).
- N-Acylsphingosine <=> Sphingosine. Acyl-CoA + Sphingosine <=> CoA + N-Acylsphingosine (R01496, EC 2.3.1.297, 2.3.1.298, 2.3.1.299). Catalysed by sphingoid base N-stearoyltransferase: CERS1; very-long-chain ceramide synthase / ultra-long-chain ceramide synthase: CERS3.
- Sphingosine <=> Sphingosine 1-phosphate. Sphingosine 1-phosphate + H2O <=> Sphingosine + Orthophosphate (R06521, EC 3.1.3.4). Catalysed by phospholipid phosphatase: PLPP1, PLPP3, PLPP2; sphingosine-1-phosphate phosphatase 1: SGPP1; sphingosine-1-phosphate phosphotase 2: SGPP2.
- Sphingosine <=> Psychosine. Psychosine + H2O <=> D-Galactose + Sphingosine (R13179, EC 3.2.1.46). Catalysed by galactosylceramidase: GALC (133255067).
- N-Acylsphingosine <=> Glucosylceramide. Glucosylceramide + H2O <=> D-Glucose + N-Acylsphingosine (R01498, EC 3.2.1.45). Catalysed by glucosylceramidase: GBA1 (133239730); non-lysosomal glucosylceramidase: GBA2 (133253297).
- N-Acylsphingosine <=> Sphingomyelin. Sphingomyelin + H2O <=> N-Acylsphingosine + Choline phosphate (R02541, EC 3.1.4.12). Catalysed by sphingomyelin phosphodiesterase: SMPD1 (133226717); sphingomyelin phosphodiesterase 2: SMPD2 (133253856); sphingomyelin phosphodiesterase 3: SMPD3 (133230339); sphingomyelin phosphodiesterase 4: SMPD4 (133229193); ectonucleotide pyrophosphatase/phosphodiesterase family member 7: ENPP7 (133232799), 133238201.
- N-Acylsphingosine <=> Galactosylceramide. Galactosylceramide + H2O <=> D-Galactose + N-Acylsphingosine (R03617, EC 3.2.1.46). Catalysed by galactosylceramidase: GALC.
- Galactosylceramide <=> GM4. Galactosylceramide + N-Acetylneuraminate <=> GM4 + H2O (R04018, EC 3.2.1.18). Catalysed by sialidase-1: NEU1 (133236885); sialidase-2/3/4: NEU3 (133226853), NEU4 (133245011), NEU2 (133245371).
- Galactosylceramide <=> Sulfatide. Sulfatide + H2O <=> Galactosylceramide + Sulfate (R04856, EC 3.1.6.8). Catalysed by arylsulfatase A: ARSA (133248600).
- N-Acylsphingosine <=> Ceramide 1-phosphate. Ceramide 1-phosphate + H2O <=> N-Acylsphingosine + Orthophosphate (R06522, EC 3.1.3.4). Catalysed by phospholipid phosphatase: PLPP1, PLPP3, PLPP2; sphingosine-1-phosphate phosphatase 1: SGPP1; sphingosine-1-phosphate phosphotase 2: SGPP2.
- N-Acylsphingosine <=> Sphingomyelin. N-Acylsphingosine + Phosphatidylcholine <=> Sphingomyelin + 1,2-Diacyl-sn-glycerol (R08969, EC 2.7.8.27). Catalysed by sphingomyelin synthase / ceramide phosphoethanolamine synthase / phosphatidylethanolamine phospholipase C: SGMS1 (133239118), SGMS2 (133249280).
- S-(Hydroxymethyl)glutathione <=> S-Formylglutathione. S-(Hydroxymethyl)glutathione + NAD+ <=> S-Formylglutathione + NADH + H+ (R06983, EC 1.1.1.284). Catalysed by S-(hydroxymethyl)glutathione dehydrogenase / alcohol dehydrogenase: ADH5.
- (GlcNAc)2 (Man)5 (Asn)1 <=> (GlcNAc)3 (Man)5 (Asn)1. UDP-N-acetyl-D-glucosamine + G00012 <=> UDP + G00013 (R05983, EC 2.4.1.101). Catalysed by alpha-1,3-mannosyl-glycoprotein beta-1,2-N-acetylglucosaminyltransferase: MGAT1 (133251115).
- Molybdoenzyme molybdenum cofactor <=> Thio-molybdenum cofactor. Molybdoenzyme molybdenum cofactor + L-Cysteine + Reduced acceptor + H+ <=> Thio-molybdenum cofactor + L-Alanine + H2O + Acceptor (R11583, EC 2.8.1.9). Catalysed by molybdenum cofactor sulfurtransferase: MOCOS (133237495).
- Dopamine <=> 3,4-Dihydroxyphenylacetaldehyde. Dopamine + H2O + Oxygen <=> 3,4-Dihydroxyphenylacetaldehyde + Ammonia + Hydrogen peroxide (R04300, EC 1.4.3.4). Catalysed by monoamine oxidase: MAOB, MAOA.
- Dopamine <=> 3-Methoxytyramine. S-Adenosyl-L-methionine + Dopamine <=> S-Adenosyl-L-homocysteine + 3-Methoxytyramine (R04301, EC 2.1.1.6). Catalysed by catechol O-methyltransferase: TOMT (133226799), COMT (133229237).
- 3-Methoxytyramine <=> 3-Methoxy-4-hydroxyphenylacetaldehyde. 3-Methoxytyramine + H2O + Oxygen <=> 3-Methoxy-4-hydroxyphenylacetaldehyde + Hydrogen peroxide + Ammonia (R04890, EC 1.4.3.4). Catalysed by monoamine oxidase: MAOB, MAOA.
- 3-Methoxy-4-hydroxyphenylacetaldehyde <=> Homovanillate. 3-Methoxy-4-hydroxyphenylacetaldehyde + NAD+ + H2O <=> Homovanillate + NADH + H+ (R04888, EC 1.2.1.5). Catalysed by aldehyde dehydrogenase (NAD(P)+): ALDH3A1, 133241547, ALDH3B1.
- Homovanillate <=> 3,4-Dihydroxyphenylacetate. S-Adenosyl-L-methionine + 3,4-Dihydroxyphenylacetate <=> S-Adenosyl-L-homocysteine + Homovanillate (R03304, EC 2.1.1.6). Catalysed by catechol O-methyltransferase: TOMT, COMT.
- 3-Methoxy-4-hydroxyphenylacetaldehyde <=> Homovanillate. 3-Methoxy-4-hydroxyphenylacetaldehyde + NADP+ + H2O <=> Homovanillate + NADPH + H+ (R04889, EC 1.2.1.5). Catalysed by aldehyde dehydrogenase (NAD(P)+): ALDH3A1, 133241547, ALDH3B1.
- gamma-L-Glutamyl-L-cysteine <=> 5-Oxoproline + L-Cysteine (R02743, EC 4.3.2.9). Catalysed by gamma-glutamylcyclotransferase: GGCT (133246179).
- 5-Oxoproline <=> L-Glutamate. ATP + 5-Oxoproline + 2 H2O <=> ADP + Orthophosphate + L-Glutamate (R00251, EC 3.5.2.9). Catalysed by 5-oxoprolinase (ATP-hydrolysing): OPLAH (133260078).
- Propanoate <=> Propanoyl-CoA. ATP + Propanoate + CoA <=> AMP + Diphosphate + Propanoyl-CoA (R00925, EC 6.2.1.1, 6.2.1.17). Catalysed by acetyl-CoA synthetase: ACSS1, ACSS2; propionyl-CoA synthetase: ACSS3 (133247167).
- D-Tagatose 6-phosphate <=> D-Tagatose 1,6-bisphosphate. D-Tagatose 6-phosphate + ATP <=> D-Tagatose 1,6-bisphosphate + ADP (R03236, EC 2.7.1.11). Catalysed by 6-phosphofructokinase 1: PFKM, PFKL, PFKP.
- D-Tagatose 6-phosphate <=> D-Tagatose 1,6-bisphosphate. CTP + D-Tagatose 6-phosphate <=> CDP + D-Tagatose 1,6-bisphosphate (R03237, EC 2.7.1.11). Catalysed by 6-phosphofructokinase 1: PFKM, PFKL, PFKP.
- D-Tagatose 6-phosphate <=> D-Tagatose 1,6-bisphosphate. UTP + D-Tagatose 6-phosphate <=> UDP + D-Tagatose 1,6-bisphosphate (R03238, EC 2.7.1.11). Catalysed by 6-phosphofructokinase 1: PFKM, PFKL, PFKP.
- D-Tagatose 6-phosphate <=> D-Tagatose 1,6-bisphosphate. ITP + D-Tagatose 6-phosphate <=> IDP + D-Tagatose 1,6-bisphosphate (R03239, EC 2.7.1.11). Catalysed by 6-phosphofructokinase 1: PFKM, PFKL, PFKP.
- D-myo-Inositol 1,4,5-trisphosphate <=> 1D-myo-Inositol 1,4-bisphosphate. D-myo-Inositol 1,4,5-trisphosphate + H2O <=> 1D-myo-Inositol 1,4-bisphosphate + Orthophosphate (R03394, EC 3.1.3.56). Catalysed by inositol polyphosphate 5-phosphatase INPP5J/K: INPP5J, INPP5K.
- myo-Inositol 4-phosphate <=> myo-Inositol. myo-Inositol 4-phosphate + H2O <=> myo-Inositol + Orthophosphate (R01186, EC 3.1.3.25). Catalysed by myo-inositol-1(or 4)-monophosphatase: IMPA2, IMPA1.
- D-myo-Inositol 1,4,5-trisphosphate <=> 1D-myo-Inositol 1,3,4,5-tetrakisphosphate. 1D-myo-Inositol 1,3,4,5-tetrakisphosphate + H2O <=> D-myo-Inositol 1,4,5-trisphosphate + Orthophosphate (R03434, EC 3.1.3.62). Catalysed by multiple inositol-polyphosphate phosphatase / 2,3-bisphosphoglycerate 3-phosphatase: MINPP1.
- 1D-myo-Inositol 1,3,4,5-tetrakisphosphate <=> 1D-myo-Inositol 1,3,4-trisphosphate. ATP + 1D-myo-Inositol 1,3,4-trisphosphate <=> ADP + 1D-myo-Inositol 1,3,4,5-tetrakisphosphate (R03428, EC 2.7.1.159). Catalysed by inositol-1,3,4-trisphosphate 5/6-kinase / inositol-tetrakisphosphate 1-kinase: ITPK1.
- D-myo-Inositol 1,4,5-trisphosphate <=> 1D-myo-Inositol 1,4,5,6-tetrakisphosphate. ATP + D-myo-Inositol 1,4,5-trisphosphate <=> ADP + 1D-myo-Inositol 1,4,5,6-tetrakisphosphate (R05800, EC 2.7.1.151). Catalysed by inositol-polyphosphate multikinase: IPMK.
- 1D-myo-Inositol 1,4,5,6-tetrakisphosphate <=> 1D-myo-Inositol 1,3,4,5,6-pentakisphosphate. ATP + 1D-myo-Inositol 1,4,5,6-tetrakisphosphate <=> ADP + 1D-myo-Inositol 1,3,4,5,6-pentakisphosphate (R05801, EC 2.7.1.151). Catalysed by inositol-polyphosphate multikinase: IPMK.
- 4-Aminobutyraldehyde <=> 4-Aminobutanoate. 4-Aminobutyraldehyde + NADP+ + H2O <=> 4-Aminobutanoate + NADPH + H+ (R01986, EC 1.2.1.3). Catalysed by aldehyde dehydrogenase (NAD+): ALDH3A2; aldehyde dehydrogenase family 9 member A1: ALDH9A1.
- 4-Aminobutyraldehyde <=> 4-Aminobutanoate. 4-Aminobutyraldehyde + NAD+ + H2O <=> 4-Aminobutanoate + NADH + H+ (R02549, EC 1.2.1.3). Catalysed by aldehyde dehydrogenase (NAD+): ALDH3A2; aldehyde dehydrogenase family 9 member A1: ALDH9A1.
- Spermidine <=> Spermine. S-Adenosylmethioninamine + Spermidine <=> 5'-Methylthioadenosine + Spermine (R02869, EC 2.5.1.22). Catalysed by spermine synthase: SMS (133242030), 133247261.
- 5-Hydroxy-L-tryptophan <=> 5-Hydroxy-N-formylkynurenine. 5-Hydroxy-L-tryptophan + Oxygen <=> 5-Hydroxy-N-formylkynurenine (R02702, EC 1.13.11.52). Catalysed by indoleamine 2,3-dioxygenase: IDO1, IDO2.
- L-Noradrenaline <=> 3,4-Dihydroxymandelaldehyde. L-Noradrenaline + H2O + Oxygen <=> 3,4-Dihydroxymandelaldehyde + Ammonia + Hydrogen peroxide (R02532, EC 1.4.3.4). Catalysed by monoamine oxidase: MAOB, MAOA.
- 3,4-Dihydroxymandelaldehyde <=> L-Adrenaline. L-Adrenaline + H2O + Oxygen <=> 3,4-Dihydroxymandelaldehyde + Methylamine + Hydrogen peroxide (R02919, EC 1.4.3.4). Catalysed by monoamine oxidase: MAOB, MAOA.
- L-Adrenaline <=> L-Metanephrine. S-Adenosyl-L-methionine + L-Adrenaline <=> S-Adenosyl-L-homocysteine + L-Metanephrine (R02920, EC 2.1.1.6). Catalysed by catechol O-methyltransferase: TOMT, COMT.
- L-Metanephrine <=> 3-Methoxy-4-hydroxyphenylglycolaldehyde. L-Metanephrine + H2O + Oxygen <=> 3-Methoxy-4-hydroxyphenylglycolaldehyde + Hydrogen peroxide + Methylamine (R04894, EC 1.4.3.4). Catalysed by monoamine oxidase: MAOB, MAOA.
- 3-Methoxy-4-hydroxyphenylglycolaldehyde <=> 3-Methoxy-4-hydroxymandelate. 3-Methoxy-4-hydroxyphenylglycolaldehyde + NAD+ + H2O <=> 3-Methoxy-4-hydroxymandelate + NADH + H+ (R04891, EC 1.2.1.5). Catalysed by aldehyde dehydrogenase (NAD(P)+): ALDH3A1, 133241547, ALDH3B1.
- 3-Methoxy-4-hydroxyphenylglycolaldehyde <=> 3-Methoxy-4-hydroxymandelate. 3-Methoxy-4-hydroxyphenylglycolaldehyde + NADP+ + H2O <=> 3-Methoxy-4-hydroxymandelate + NADPH + H+ (R04892, EC 1.2.1.5). Catalysed by aldehyde dehydrogenase (NAD(P)+): ALDH3A1, 133241547, ALDH3B1.
- 3,4-Dihydroxymandelaldehyde <=> 3,4-Dihydroxyphenylethyleneglycol. 3,4-Dihydroxyphenylethyleneglycol + NAD+ <=> 3,4-Dihydroxymandelaldehyde + NADH + H+ (R04880, EC 1.1.1.1). Catalysed by S-(hydroxymethyl)glutathione dehydrogenase / alcohol dehydrogenase: ADH5; alcohol dehydrogenase 6: 133249336; alcohol dehydrogenase 4: ADH4.
- 3,4-Dihydroxyphenylethyleneglycol <=> 3-Methoxy-4-hydroxyphenylethyleneglycol. S-Adenosyl-L-methionine + 3,4-Dihydroxyphenylethyleneglycol <=> S-Adenosyl-L-homocysteine + 3-Methoxy-4-hydroxyphenylethyleneglycol (R04881, EC 2.1.1.6). Catalysed by catechol O-methyltransferase: TOMT, COMT.
- 3,4-Dihydroxymandelaldehyde <=> 3,4-Dihydroxymandelate. 3,4-Dihydroxymandelaldehyde + NAD+ + H2O <=> 3,4-Dihydroxymandelate + NADH + H+ (R04882, EC 1.2.1.5). Catalysed by aldehyde dehydrogenase (NAD(P)+): ALDH3A1, 133241547, ALDH3B1.
- 3,4-Dihydroxymandelate <=> 3-Methoxy-4-hydroxymandelate. S-Adenosyl-L-methionine + 3,4-Dihydroxymandelate <=> S-Adenosyl-L-homocysteine + 3-Methoxy-4-hydroxymandelate (R04887, EC 2.1.1.6). Catalysed by catechol O-methyltransferase: TOMT, COMT.
- 3,4-Dihydroxymandelaldehyde <=> 3,4-Dihydroxymandelate. 3,4-Dihydroxymandelaldehyde + NADP+ + H2O <=> 3,4-Dihydroxymandelate + NADPH + H+ (R04883, EC 1.2.1.5). Catalysed by aldehyde dehydrogenase (NAD(P)+): ALDH3A1, 133241547, ALDH3B1.
- L-Noradrenaline <=> L-Normetanephrine. S-Adenosyl-L-methionine + L-Noradrenaline <=> S-Adenosyl-L-homocysteine + L-Normetanephrine (R02534, EC 2.1.1.6). Catalysed by catechol O-methyltransferase: TOMT, COMT.
- L-Normetanephrine <=> 3-Methoxy-4-hydroxyphenylglycolaldehyde. L-Normetanephrine + H2O + Oxygen <=> 3-Methoxy-4-hydroxyphenylglycolaldehyde + Ammonia + Hydrogen peroxide (R04893, EC 1.4.3.4). Catalysed by monoamine oxidase: MAOB, MAOA.
- 3'-Phosphoadenylyl sulfate <=> Adenylyl sulfate. 3'-Phosphoadenylyl sulfate + H2O <=> Adenylyl sulfate + Orthophosphate (R00508, EC 3.1.3.7). Catalysed by 3'(2'), 5'-bisphosphate nucleotidase: BPNT1 (133227596); Golgi-resident PAP phosphatase: BPNT2 (133260444).
- UDP-alpha-D-galactose <=> Lactose. UDP-alpha-D-galactose + D-Glucose <=> UDP + Lactose (R00503, EC 2.4.1.22). Catalysed by beta-1,4-galactosyltransferase 1: B4GALT1; beta-1,4-galactosyltransferase 2: B4GALT2.
- Lactose <=> alpha-D-Glucose + D-Galactose. Lactose + H2O <=> alpha-D-Glucose + D-Galactose (R01678, EC 3.2.1.108, 3.2.1.23). Catalysed by lactase-phlorizin hydrolase: LCT (133260603); beta-galactosidase: GLB1.
- Raffinose <=> Sucrose. Raffinose + H2O <=> D-Galactose + Sucrose (R01103, EC 3.2.1.22). Catalysed by alpha-galactosidase: GLA (133242947).
- Melibiose <=> D-Glucose. Melibiose + H2O <=> D-Galactose + D-Glucose (R01101, EC 3.2.1.22). Catalysed by alpha-galactosidase: GLA.
- D-Gal alpha 1->6D-Gal alpha 1->6D-Glucose <=> D-Galactose. D-Gal alpha 1->6D-Gal alpha 1->6D-Glucose + H2O <=> D-Galactose + Melibiose (R05549, EC 3.2.1.22). Catalysed by alpha-galactosidase: GLA.
- Raffinose <=> Stachyose. Stachyose + H2O <=> Raffinose + D-Galactose (R03634, EC 3.2.1.22). Catalysed by alpha-galactosidase: GLA.
- 1-Alkyl-2-acylglycerol <=> 1-Alkyl-2-acylglycerophosphoethanolamine. CDP-ethanolamine + 1-Alkyl-2-acylglycerol <=> CMP + 1-Alkyl-2-acylglycerophosphoethanolamine (R06364, EC 2.7.8.1). Catalysed by choline/ethanolamine phosphotransferase: CEPT1.
- sn-Glycerol 3-phosphate <=> Glycerone phosphate. sn-Glycerol 3-phosphate + NAD+ <=> Glycerone phosphate + NADH + H+ (R00842, EC 1.1.1.8). Catalysed by glycerol-3-phosphate dehydrogenase (NAD+): GPD1L (133235007), 133253777.
- sn-Glycerol 3-phosphate <=> Glycerone phosphate. sn-Glycerol 3-phosphate + FAD <=> Glycerone phosphate + FADH2 (R00848, EC 1.1.5.3). Catalysed by glycerol-3-phosphate dehydrogenase: GPD2 (133259706).
- Acylglycerone phosphate <=> O-Alkylglycerone phosphate. Acylglycerone phosphate + Long-chain alcohol <=> O-Alkylglycerone phosphate + Long-chain acid anion (R04311, EC 2.5.1.26). Catalysed by alkyldihydroxyacetonephosphate synthase: AGPS (133258051).
- 1-Alkyl-2-acetyl-sn-glycerol <=> 2-Acetyl-1-alkyl-sn-glycero-3-phosphocholine. CDP-choline + 1-Alkyl-2-acetyl-sn-glycerol <=> CMP + 2-Acetyl-1-alkyl-sn-glycero-3-phosphocholine (R04321, EC 2.7.8.2). Catalysed by choline/ethanolamine phosphotransferase: CEPT1.
- 2-Acetyl-1-alkyl-sn-glycero-3-phosphocholine <=> 1-Organyl-2-lyso-sn-glycero-3-phosphocholine. Acetyl-CoA + 1-Organyl-2-lyso-sn-glycero-3-phosphocholine <=> CoA + 2-Acetyl-1-alkyl-sn-glycero-3-phosphocholine (R03437, EC 2.3.1.67). Catalysed by lysophospholipid acyltransferase: LPCAT4 (133255992).
- 1-Organyl-2-lyso-sn-glycero-3-phosphocholine <=> 1-Radyl-2-acyl-sn-glycero-3-phosphocholine. 1-Radyl-2-acyl-sn-glycero-3-phosphocholine + H2O <=> 1-Organyl-2-lyso-sn-glycero-3-phosphocholine + Carboxylate (R07387, EC 3.1.1.4). Catalysed by secretory phospholipase A2: 133234317; phospholipase B1, membrane-associated: PLB1; cytosolic phospholipase A2: PLA2G4A, PLA2G4B, PLA2G4E, PLA2G4D, PLA2G4F; calcium-independent phospholipase A2: PLA2G6.
- 2-Acetyl-1-alkyl-sn-glycero-3-phosphocholine <=> 1-Organyl-2-lyso-sn-glycero-3-phosphocholine. 2-Acetyl-1-alkyl-sn-glycero-3-phosphocholine + H2O <=> 1-Organyl-2-lyso-sn-glycero-3-phosphocholine + Acetate (R04452, EC 3.1.1.47). Catalysed by platelet-activating factor acetylhydrolase IB subunit beta/gamma: PAFAH1B3 (133230668), PAFAH1B2 (133261788).
- 1,2-Diacyl-sn-glycerol <=> Phosphatidate. ATP + 1,2-Diacyl-sn-glycerol <=> ADP + Phosphatidate (R02240, EC 2.7.1.107). Catalysed by diacylglycerol kinase (ATP): DGKZ (133227029), DGKE (133231653), DGKD (133244904), DGKG (133245751), DGKB (133245892), DGKI (133246470), DGKA (133247723), DGKQ (133249965), DGKH (133258173).
- N-Acetyl-D-glucosamine 6-phosphate <=> D-Glucosamine 6-phosphate. N-Acetyl-D-glucosamine 6-phosphate + H2O <=> D-Glucosamine 6-phosphate + Acetate (R02059, EC 3.5.1.25). Catalysed by N-acetylglucosamine-6-phosphate deacetylase: AMDHD2 (133238132).
- cis-4-Hydroxy-D-proline <=> 1-Pyrroline-4-hydroxy-2-carboxylate. cis-4-Hydroxy-D-proline + Oxygen <=> 1-Pyrroline-4-hydroxy-2-carboxylate + Hydrogen peroxide (R04221, EC 1.4.3.3). Catalysed by D-amino-acid oxidase: DAO.
- 3-(Methylthio)propanoate <=> 1,2-Dihydroxy-5-(methylthio)pent-1-en-3-one. 1,2-Dihydroxy-5-(methylthio)pent-1-en-3-one + Oxygen <=> 3-(Methylthio)propanoate + Formate + CO (R07363, EC 1.13.11.53). Catalysed by 1,2-dihydroxy-3-keto-5-methylthiopentene dioxygenase: ADI1.
- Ethylene oxide <=> Ethylene glycol. Ethylene oxide + H2O <=> Ethylene glycol (R05842, EC 3.3.2.10). Catalysed by soluble epoxide hydrolase / lipid-phosphate phosphatase: EPHX2 (133252909).
- Phytic acid <=> 1-Diphosinositol pentakisphosphate. ATP + Phytic acid <=> ADP + 1-Diphosinositol pentakisphosphate (R05799, EC 2.7.4.24). Catalysed by inositol-hexakisphosphate/diphosphoinositol-pentakisphosphate 1-kinase: PPIP5K1 (133234473), PPIP5K2 (133251719).
- 1-Diphosinositol pentakisphosphate <=> 1D-myo-Inositol 1,5-bis(diphosphate) 2,3,4,6-tetrakisphosphate. ATP + 1-Diphosinositol pentakisphosphate <=> ADP + 1D-myo-Inositol 1,5-bis(diphosphate) 2,3,4,6-tetrakisphosphate (R10548, EC 2.7.4.21). Catalysed by inositol-hexakisphosphate 5-kinase: IP6K1 (133235406), IP6K2 (133235420), IP6K3 (133236117).
- Phytic acid <=> 5-PP-InsP5. ATP + Phytic acid <=> ADP + 5-PP-InsP5 (R09087, EC 2.7.4.21). Catalysed by inositol-hexakisphosphate 5-kinase: IP6K1, IP6K2, IP6K3.
- 5-PP-InsP5 <=> 1D-myo-Inositol 1,5-bis(diphosphate) 2,3,4,6-tetrakisphosphate. ATP + 5-PP-InsP5 <=> ADP + 1D-myo-Inositol 1,5-bis(diphosphate) 2,3,4,6-tetrakisphosphate (R08964, EC 2.7.4.24). Catalysed by inositol-hexakisphosphate/diphosphoinositol-pentakisphosphate 1-kinase: PPIP5K1, PPIP5K2.
- Calcidiol <=> Secalciferol. Calcidiol + 2 Reduced adrenal ferredoxin + 2 H+ + Oxygen <=> Secalciferol + 2 Oxidized adrenal ferredoxin + H2O (R09516, EC 1.14.15.16). Catalysed by vitamin D3 24-hydroxylase: 133259923.
- Calcitriol <=> Calcitetrol. Calcitriol + 2 Reduced adrenal ferredoxin + 2 H+ + Oxygen <=> Calcitetrol + 2 Oxidized adrenal ferredoxin + H2O (R09515, EC 1.14.15.16). Catalysed by vitamin D3 24-hydroxylase: 133259923.
- 1-Acylglycerol <=> 1,2-Diacyl-sn-glycerol. Acyl-CoA + 1-Acylglycerol <=> CoA + 1,2-Diacyl-sn-glycerol (R03755, EC 2.3.1.22). Catalysed by 2-acylglycerol O-acyltransferase 3: 133238297; 2-acylglycerol O-acyltransferase 2: 133261390; 2-acylglycerol O-acyltransferase 1: MOGAT1 (133229690).
- 1-Acylglycerol <=> 1,2-Diacyl-sn-glycerol. 2,3-Dehydroacyl-CoA + 1-Acylglycerol <=> CoA + 1,2-Diacyl-sn-glycerol (R03756, EC 2.3.1.22). Catalysed by 2-acylglycerol O-acyltransferase 3: 133238297; 2-acylglycerol O-acyltransferase 2: 133261390; 2-acylglycerol O-acyltransferase 1: MOGAT1.
- Lactosylceramide <=> Globotriaosylceramide. H2O + Globotriaosylceramide <=> D-Galactose + Lactosylceramide (R05961, EC 3.2.1.22). Catalysed by alpha-galactosidase: GLA.
- Galactosylgloboside <=> Monosialylgalactosylgloboside. CMP-N-acetylneuraminate + Galactosylgloboside <=> CMP + Monosialylgalactosylgloboside (R05967, EC 2.4.3.2). Catalysed by beta-galactoside alpha-2,3-sialyltransferase (sialyltransferase 4B): ST3GAL2.
- Monosialylgalactosylgloboside <=> V3(NeuAc)2-Gb5Cer. Monosialylgalactosylgloboside + CMP-N-acetylneuraminate <=> V3(NeuAc)2-Gb5Cer + CMP (R13175, EC 2.4.3.8). Catalysed by alpha-N-acetylneuraminate alpha-2,8-sialyltransferase (sialyltransferase 8A): ST8SIA1.
- Globoside <=> IV4-alpha-Gal-Gb4Cer. UDP-D-galactose + Globoside <=> UDP + IV4-alpha-Gal-Gb4Cer (R11376, EC 2.4.1.228). Catalysed by lactosylceramide 4-alpha-galactosyltransferase: A4GALT.
- NORint <=> NOR2 antigen. UDP-D-galactose + NORint <=> UDP + NOR2 antigen (R11377, EC 2.4.1.228). Catalysed by lactosylceramide 4-alpha-galactosyltransferase: A4GALT.
- Lactosylceramide <=> iGb3-Cer. UDP-D-galactose + Lactosylceramide <=> UDP + iGb3-Cer (R11320, EC 2.4.1.87). Catalysed by alpha-1,3-galactosyltransferase 2: A3GALT2 (133256262).
- GM3 <=> GM2. UDP-N-acetyl-D-galactosamine + GM3 <=> UDP + GM2 (R05939, EC 2.4.1.92). Catalysed by (N-Acetylneuraminyl)-galactosylglucosylceramide N-acetylgalactosaminyltransferase: B4GALNT1 (133247642).
- GM2 <=> GM1. UDP-D-galactose + GM2 <=> UDP + GM1 (R05941, EC 2.4.1.62). Catalysed by ganglioside galactosyltransferase: B3GALT4 (133236097).
- GM1 <=> GD1a. CMP-N-acetylneuraminate + GM1 <=> CMP + GD1a (R05942, EC 2.4.3.2). Catalysed by beta-galactoside alpha-2,3-sialyltransferase (sialyltransferase 4B): ST3GAL2.
- GD1a <=> GT1a. CMP-N-acetylneuraminate + GD1a <=> CMP + GT1a (R05943, EC 2.4.3.-). Catalysed by alpha-N-acetyl-neuraminate alpha-2,8-sialyltransferase (sialyltransferase 8E): ST8SIA5.
- GM2 <=> GM1. GM1 + H2O <=> GM2 + D-Galactose (R06010, EC 3.2.1.23). Catalysed by beta-galactosidase: GLB1.
- GD3 <=> GD2. UDP-N-acetyl-D-galactosamine + GD3 <=> UDP + GD2 (R05946, EC 2.4.1.92). Catalysed by (N-Acetylneuraminyl)-galactosylglucosylceramide N-acetylgalactosaminyltransferase: B4GALNT1.
- GD2 <=> GD1b. UDP-D-galactose + GD2 <=> UDP + GD1b (R05948, EC 2.4.1.62). Catalysed by ganglioside galactosyltransferase: B3GALT4.
- GD1b <=> GT1b. CMP-N-acetylneuraminate + GD1b <=> CMP + GT1b (R05949, EC 2.4.3.2). Catalysed by beta-galactoside alpha-2,3-sialyltransferase (sialyltransferase 4B): ST3GAL2.
- GT1b <=> GQ1b. CMP-N-acetylneuraminate + GT1b <=> CMP + GQ1b (R05950, EC 2.4.99.-). Catalysed by alpha-N-acetyl-neuraminate alpha-2,8-sialyltransferase (sialyltransferase 8E): ST8SIA5.
- GT3 <=> GT2. UDP-N-acetyl-D-galactosamine + GT3 <=> UDP + GT2 (R05952, EC 2.4.1.92). Catalysed by (N-Acetylneuraminyl)-galactosylglucosylceramide N-acetylgalactosaminyltransferase: B4GALNT1.
- GT2 <=> GT1c. UDP-D-galactose + GT2 <=> UDP + GT1c (R05953, EC 2.4.1.62). Catalysed by ganglioside galactosyltransferase: B3GALT4.
- Choline phosphate <=> Choline. Choline phosphate + H2O <=> Choline + Orthophosphate (R06871, EC 3.1.3.75). Catalysed by phosphoethanolamine/phosphocholine phosphatase: PHOSPHO1 (133232263).
- Phosphatidylethanolamine <=> Phosphatidate. Phosphatidylethanolamine + H2O <=> Ethanolamine + Phosphatidate (R02051, EC 3.1.4.4). Catalysed by phospholipase D1/2: PLD2, PLD1; phospholipase D3/4: PLD3.
- Phosphatidylethanolamine <=> Phosphatidylserine. Phosphatidylethanolamine + L-Serine <=> Phosphatidylserine + Ethanolamine (R07376, EC 2.7.8.29). Catalysed by phosphatidylserine synthase 2: PTDSS2 (133241674).
- CDP-diacylglycerol <=> Phosphatidylglycerophosphate. CDP-diacylglycerol + sn-Glycerol 3-phosphate <=> CMP + Phosphatidylglycerophosphate (R01801, EC 2.7.8.5). Catalysed by CDP-diacylglycerol---glycerol-3-phosphate 3-phosphatidyltransferase: PGS1 (133231454).
- CDP-diacylglycerol + Phosphatidylglycerol <=> Cardiolipin. Phosphatidylglycerol + CDP-diacylglycerol <=> Cardiolipin + CMP (R02030, EC 2.7.8.41). Catalysed by cardiolipin synthase (CMP-forming): CRLS1 (133259310).
- D-Glucose 6-phosphate <=> D-Glucose. ATP + D-Glucose <=> ADP + D-Glucose 6-phosphate (R00299, EC 2.7.1.1, 2.7.1.2). Catalysed by hexokinase: HK1, HKDC1, HK3, HK2; glucokinase: GCK.
